Transport in Saccharomyces cerevisiae S288C (part 2 of 2)
Subsystem of ymn (MoranLi/XMLparser), a genome-scale metabolic model of Saccharomyces cerevisiae S288C. It holds 520 reactions and 235 genes.
The model file names no subsystems; reactions are grouped by the subsystem or pathway that their identifiers have in BiGG, VMH, KEGG or MetaCyc, so a group may be only a fragment of its pathway.

293. AMP transport (r_1655)
   AMP [cytoplasm] <=> AMP [peroxisome]

294. AMP transport (r_1656)
   AMP [nucleus] <=> AMP [cytoplasm]

295. allantoin uniport (r_1114)
   allantoin [extracellular] => allantoin [cytoplasm]
   Genes: DAL4 [YIR028W]

296. ammonia transport (r_1115)
   ammonium [extracellular] <=> ammonium [cytoplasm]
   Genes: ((MEP3 [YPR138C] or MEP2 [YNL142W]) or MEP1 [YGR121C]) or ATO3 [YDR384C]

297. AMP/ATP transporter (r_1116)
   H+ [peroxisome] + AMP [peroxisome] + ATP [cytoplasm] => H+ [cytoplasm] + ATP [peroxisome] + AMP [cytoplasm]
   Genes: ANT1 [YPR128C]

298. biotin uptake (r_1119)
   biotin [extracellular] + H+ [extracellular] => H+ [cytoplasm] + biotin [cytoplasm]
   Genes: VHT1 [YGR065C]

299. phosphatidylinositol synthase (r_0875)
   CDP-diacylglycerol [cell envelope] + myo-inositol [cell envelope] => 1-phosphatidyl-1D-myo-inositol [cell envelope] + CMP [cytoplasm] + 2 H+ [cell envelope]
   Genes: PIS1 [YPR113W]

300. ADP/ATP transporter (r_1111)
   H+ [peroxisome] + ATP [cytoplasm] + ADP [peroxisome] => H+ [cytoplasm] + ATP [peroxisome] + ADP [cytoplasm]
   Genes: ANT1 [YPR128C]

301. ADP/ATP transporter (r_1110)
   H+ [cytoplasm] + ATP [mitochondrion] + ADP [cytoplasm] <=> H+ [mitochondrion] + ADP [mitochondrion] + ATP [cytoplasm]
   Genes: (AAC1 [YMR056C] or AAC3 [YBR085W]) or PET9 [YBL030C]

302. allantoate uniport (r_1113)
   allantoate [extracellular] => allantoate [cytoplasm]
   Genes: DAL5 [YJR152W]

303. 5-formyltetrahydrofolic acid transport (r_1103)
   5-formyltetrahydrofolic acid [extracellular] <=> 5-formyltetrahydrofolic acid [cytoplasm]

304. 8-Amino-7-oxononanoate transport (r_1104)
   8-amino-7-oxononanoate [extracellular] + H+ [extracellular] <=> 8-amino-7-oxononanoate [cytoplasm] + H+ [cytoplasm]
   Genes: BIO5 [YNR056C]

305. adenosine transport (r_1109)
   adenosine [extracellular] + H+ [extracellular] => H+ [cytoplasm] + adenosine [cytoplasm]
   Genes: FUN26 [YAL022C]

306. acetic ester transport (r_1107)
   ethyl acetate [cytoplasm] => ethyl acetate [extracellular]

307. adenine transport (r_1108)
   adenine [extracellular] + H+ [extracellular] => H+ [cytoplasm] + adenine [cytoplasm]
   Genes: ((FCY2 [YER056C] or FCY21 [YER060W]) or FCY22 [YER060W-A]) or TPN1 [YGL186C]

308. adenine transport (r_1640)
   adenine [cytoplasm] <=> adenine [mitochondrion]

309. 5-aminolevulinate transport (r_1102)
   5-aminolevulinate [extracellular] + H+ [extracellular] => H+ [cytoplasm] + 5-aminolevulinate [cytoplasm]
   Genes: UGA4 [YDL210W]

310. 5-aminolevulinate transport (r_1622)
   5-aminolevulinate [cytoplasm] <=> 5-aminolevulinate [mitochondrion]

311. 4-aminobutyrate transport (r_1101)
   gamma-aminobutyrate [extracellular] + H+ [extracellular] => H+ [cytoplasm] + gamma-aminobutyrate [cytoplasm]
   Genes: PUT4 [YOR348C] or UGA4 [YDL210W]

312. 4-aminobutyrate transport (r_1608)
   gamma-aminobutyrate [cytoplasm] <=> gamma-aminobutyrate [mitochondrion]

313. 3-hexaprenyl-4,5-dihydroxybenzoate transport (r_1100)
   3-hexaprenyl-4,5-dihydroxybenzoic acid [cytoplasm] <=> 3-hexaprenyl-4,5-dihydroxybenzoic acid [mitochondrion]

314. ceramide-2' (sphinganine:n-C24:0OH) transport (r_1121)
   ceramide-2' (C24) [endoplasmic reticulum] <=> ceramide-2' (C24) [Golgi]

315. ceramide-2' (sphinganine:n-C26:0OH) transport (r_1122)
   ceramide-2' (C26) [endoplasmic reticulum] <=> ceramide-2' (C26) [Golgi]

316. ceramide-3 (Phytosphingosine:n-C24:0OH) transport (r_1123)
   ceramide-3 (C24) [endoplasmic reticulum] <=> ceramide-3 (C24) [Golgi]

317. ceramide-3 (Phytosphingosine:n-C26:0OH) transport (r_1124)
   ceramide-3 (C26) [endoplasmic reticulum] <=> ceramide-3 (C26) [Golgi]

318. 2-dehydropantoate transport (r_1568)
   2-dehydropantoate [cytoplasm] <=> 2-dehydropantoate [mitochondrion]

319. 2-dehydro-3-deoxy-D-arabino-heptonate7-phohsphate transport (r_1567)
   7-phospho-2-dehydro-3-deoxy-D-arabino-heptonic acid [cytoplasm] <=> 7-phospho-2-dehydro-3-deoxy-D-arabino-heptonic acid [mitochondrion]

320. 1D-myo-inositol 1,3,4,5,6-pentakisphosphate diffusion (r_1560)
   myo-inositol 1,3,4,5,6-pentakisphosphate [cytoplasm] <=> myo-inositol 1,3,4,5,6-pentakisphosphate [nucleus]

321. 1D-myo-inositol 1-phosphate transport (r_1562)
   1D-myo-inositol 1-phosphate [endoplasmic reticulum] <=> 1D-myo-inositol 1-phosphate [cytoplasm]

322. NMN transport (r_1972)
   NMN [extracellular] => NMN [cytoplasm]

323. NMN transport (r_1971)
   NMN [cytoplasm] <=> NMN [peroxisome]

324. NMN transport (r_1970)
   NMN [cytoplasm] <=> NMN [nucleus]

325. choline transport (r_1125)
   choline [extracellular] + H+ [extracellular] => choline [cytoplasm] + H+ [cytoplasm]
   Genes: HNM1 [YGL077C]

326. O2 transport (r_1977)
   oxygen [cytoplasm] <=> oxygen [endoplasmic reticulum]

327. coenzyme A transport (r_1129)
   CoA [cytoplasm] => CoA [mitochondrion]
   Genes: LEU5 [YHR002W]

328. O2 transport (r_1978)
   oxygen [cytoplasm] <=> oxygen [mitochondrion]

329. O2 transport (r_1979)
   oxygen [extracellular] <=> oxygen [cytoplasm]

330. CTP transport (r_1130)
   H+ [cytoplasm] + CTP [cytoplasm] + CMP [mitochondrion] => H+ [mitochondrion] + CMP [cytoplasm] + CTP [mitochondrion]
   Genes: RIM2 [YBR192W]

331. CTP/CMP antiport (r_1131)
   2 H+ [cytoplasm] + CTP [cytoplasm] + CMP [mitochondrion] => 2 H+ [mitochondrion] + CMP [cytoplasm] + CTP [mitochondrion]
   Genes: RIM2 [YBR192W]

332. D-fructose transport (r_1134)
   D-fructose [extracellular] + H+ [extracellular] => D-fructose [cytoplasm] + H+ [cytoplasm]
   Genes: (((((((((((((HXT15 [YDL245C] or HXT7 [YDR342C]) or HXT6 [YDR343C]) or HXT3 [YDR345C]) or HXT13 [YEL069C]) or HXT10 [YFL011W]) or HXT4 [YHR092C]) or HXT1 [YHR094C]) or HXT5 [YHR096C]) or HXT8 [YJL214W]) or HXT9 [YJL219W]) or HXT16 [YJR158W]) or HXT2 [YMR011W]) or HXT17 [YNR072W]) or HXT11 [YOL156W]

333. D-galactose transport (r_1135)
   D-galactose [extracellular] + H+ [extracellular] => H+ [cytoplasm] + D-galactose [cytoplasm]
   Genes: ((((HXT10 [YFL011W] or HXT11 [YOL156W]) or STL1 [YDR536W]) or GAL2 [YLR081W]) or HXT14 [YNL318C]) or HXT9 [YJL219W]

334. cytidine transport (r_1132)
   H+ [extracellular] + cytidine [extracellular] => H+ [cytoplasm] + cytidine [cytoplasm]
   Genes: FUN26 [YAL022C]

335. cytosine transport (r_1133)
   cytosine [extracellular] + H+ [extracellular] => H+ [cytoplasm] + cytosine [cytoplasm]
   Genes: ((FCY2 [YER056C] or FCY21 [YER060W]) or FCY22 [YER060W-A]) or TPN1 [YGL186C]

336. 2-methylbutanal transport (r_1579)
   2-methylbutanal [cytoplasm] <=> 2-methylbutanal [mitochondrion]

337. 2-methylbutanal transport (r_1578)
   2-methylbutanal [cytoplasm] <=> 2-methylbutanal [extracellular]

338. 2-methyl-1-butanol transport (r_1576)
   2-methylbutanol [cytoplasm] <=> 2-methylbutanol [mitochondrion]

339. 2-isopropylmalate transport (r_1574)
   2-isopropylmalate [cytoplasm] <=> 2-isopropylmalate [mitochondrion]

340. 2-methyl-1-butanol transport (r_1575)
   2-methylbutanol [cytoplasm] <=> 2-methylbutanol [extracellular]

341. 2-isopropylmalate transport (r_1573)
   2-isopropylmalate [cytoplasm] <=> 2-isopropylmalate [extracellular]

342. NADP(+) transport (r_1963)
   NADP(+) [cytoplasm] <=> NADP(+) [endoplasmic reticulum]

343. D-mannose transport (r_1139)
   D-mannose [extracellular] + H+ [extracellular] => H+ [cytoplasm] + D-mannose [cytoplasm]
   Genes: (((((((((((((HXT15 [YDL245C] or HXT7 [YDR342C]) or HXT6 [YDR343C]) or HXT3 [YDR345C]) or HXT13 [YEL069C]) or HXT10 [YFL011W]) or HXT4 [YHR092C]) or HXT1 [YHR094C]) or HXT5 [YHR096C]) or HXT8 [YJL214W]) or HXT9 [YJL219W]) or HXT16 [YJR158W]) or HXT2 [YMR011W]) or HXT17 [YNR072W]) or HXT11 [YOL156W]

344. NADPH transport (r_1964)
   NADPH [cytoplasm] <=> NADPH [endoplasmic reticulum]

345. D-lactate transport (r_1136)
   (R)-lactate [extracellular] + H+ [extracellular] <=> H+ [cytoplasm] + (R)-lactate [cytoplasm]
   Genes: JEN1 [YKL217W]

346. D-lactate transport (r_1137)
   H+ [cytoplasm] + (R)-lactate [cytoplasm] => H+ [mitochondrion] + (R)-lactate [mitochondrion]

347. (R)-lactate:ferricytochrome-c 2-oxidoreductase (r_0001)
   (R)-lactate [cytoplasm] + 2 ferricytochrome c [mitochondrion] => 2 ferrocytochrome c [mitochondrion] + pyruvate [cytoplasm]
   Genes: (((CYC7 [YEL039C] and DLD3 [YEL071W]) or (CYC1 [YJR048W] and DLD3 [YEL071W])) or (DLD1 [YDL174C] and CYC7 [YEL039C])) or (DLD1 [YDL174C] and CYC1 [YJR048W])

348. ferrocytochrome-c:oxygen oxidoreductase (r_0438)
   4 ferrocytochrome c [mitochondrion] + 2 H+ [mitochondrion] + oxygen [mitochondrion] => 2 H+ [cytoplasm] + 4 ferricytochrome c [mitochondrion] + 2 H2O [mitochondrion]
   Genes: (((((((((((((COX12 [YLR038C] and COX3 [Q0275]) and COX6 [YHR051W]) and COX9 [YDL067C]) and COX1 [Q0045]) and COX13 [YGL191W]) and COX2 [Q0250]) and COX8 [YLR395C]) and COX7 [YMR256C]) and CYC1 [YJR048W]) and COX4 [YGL187C]) and COX5B [YIL111W]) or (((((((((((COX12 [YLR038C] and COX3 [Q0275]) and COX6 [YHR051W]) and COX9 [YDL067C]) and COX1 [Q0045]) and COX13 [YGL191W]) and CYC7 [YEL039C]) and COX2 [Q0250]) and COX8 [YLR395C]) and COX7 [YMR256C]) and COX4 [YGL187C]) and COX5B [YIL111W])) or (((((((((((COX12 [YLR038C] and COX3 [Q0275]) and COX5A [YNL052W]) and COX6 [YHR051W]) and COX9 [YDL067C]) and COX1 [Q0045]) and COX13 [YGL191W]) and COX2 [Q0250]) and COX8 [YLR395C]) and COX7 [YMR256C]) and CYC1 [YJR048W]) and COX4 [YGL187C])) or (((((((((((COX12 [YLR038C] and COX3 [Q0275]) and COX5A [YNL052W]) and COX6 [YHR051W]) and COX9 [YDL067C]) and COX1 [Q0045]) and COX13 [YGL191W]) and CYC7 [YEL039C]) and COX2 [Q0250]) and COX8 [YLR395C]) and COX7 [YMR256C]) and COX4 [YGL187C])

349. ferrocytochrome-c:oxygen oxidoreductase (r_0439)
   ubiquinol-6 [mitochondrion] + 1.5 H+ [mitochondrion] + 2 ferricytochrome c [mitochondrion] => 2 ferrocytochrome c [mitochondrion] + 1.5 H+ [cytoplasm] + ubiquinone-6 [mitochondrion]
   Genes: ((((((((((QCR8 [YJL166W] and QCR10 [YHR001W-A]) and RIP1 [YEL024W]) and QCR7 [YDR529C]) and QCR9 [YGR183C]) and QCR2 [YPR191W]) and CYT1 [YOR065W]) and COR1 [YBL045C]) and QCR6 [YFR033C]) and CYC1 [YJR048W]) and COB [Q0105]) or ((((((((((QCR8 [YJL166W] and CYC7 [YEL039C]) and QCR10 [YHR001W-A]) and RIP1 [YEL024W]) and QCR7 [YDR529C]) and QCR9 [YGR183C]) and QCR2 [YPR191W]) and CYT1 [YOR065W]) and COR1 [YBL045C]) and QCR6 [YFR033C]) and COB [Q0105])

350. (S)-lactate:ferricytochrome-c 2-oxidoreductase (r_0004)
   (S)-lactate [cytoplasm] + 2 ferricytochrome c [mitochondrion] => 2 ferrocytochrome c [mitochondrion] + pyruvate [cytoplasm]
   Genes: (CYB2 [YML054C] and CYC7 [YEL039C]) or (CYB2 [YML054C] and CYC1 [YJR048W])

351. NH3 transport (r_1965)
   ammonium [cytoplasm] <=> ammonium [mitochondrion]

352. nicotinamide diffusion (r_1966)
   nicotinamide [cytoplasm] <=> nicotinamide [nucleus]

353. oxidized thioredoxin transport (r_1991)
   TRX1 disulphide [cytoplasm] <=> TRX1 disulphide [peroxisome]

354. oxidized glutathione uniport (r_1990)
   glutathione disulfide [extracellular] => glutathione disulfide [cytoplasm]

355. DNF3 flippase (r_1144)
   phosphatidylethanolamine [cytoplasm] <=> phosphatidylethanolamine [Golgi]
   Genes: DNF3 [YMR162C]

356. DNF3 flippase (r_1145)
   phosphatidyl-L-serine [Golgi] <=> phosphatidyl-L-serine [cytoplasm]
   Genes: DNF3 [YMR162C]

357. phosphatidyl-L-serine transport (r_2014)
   phosphatidyl-L-serine [cytoplasm] <=> phosphatidyl-L-serine [mitochondrion]

358. phosphatidyl-L-serine transport (r_2015)
   phosphatidyl-L-serine [cytoplasm] <=> phosphatidyl-L-serine [vacuole]

359. DNF1 flippase (r_1141)
   phosphatidyl-L-serine [cytoplasm] <=> phosphatidyl-L-serine [cell envelope]
   Genes: DNF1 [YER166W] or DNF2 [YDR093W]

360. episterol transport (r_1146)
   episterol [extracellular] <=> episterol [cytoplasm]
   Genes: AUS1 [YOR011W] or PDR11 [YIL013C]

361. 2-methylpropanal transport (r_1583)
   isobutyraldehyde [cytoplasm] <=> isobutyraldehyde [mitochondrion]

362. 2-oxobutanoate transporter (r_1585)
   2-oxobutanoate [cytoplasm] <=> 2-oxobutanoate [mitochondrion]

363. 2-methylpropanal transport (r_1582)
   isobutyraldehyde [cytoplasm] <=> isobutyraldehyde [extracellular]

364. PAP uniport (r_1998)
   adenosine 3',5'-bismonophosphate [extracellular] <=> adenosine 3',5'-bismonophosphate [cytoplasm]

365. adenosine 3',5'-bisphosphate transport (r_1642)
   adenosine 3',5'-bismonophosphate [cytoplasm] <=> adenosine 3',5'-bismonophosphate [mitochondrion]

366. palmitoyl-CoA transport (r_1995)
   palmitoyl-CoA [cytoplasm] <=> palmitoyl-CoA [endoplasmic reticulum]

367. panthetheine 4'-phosphate transport (r_1996)
   pantetheine 4'-phosphate [cytoplasm] <=> pantetheine 4'-phosphate [mitochondrion]

368. ethanolamine transport (r_1149)
   ethanolamine [extracellular] <=> ethanolamine [cytoplasm]

369. fatty acyl-CoA transport via ABC system (r_1156)
   palmitoyl-CoA [cytoplasm] + ATP [peroxisome] + H2O [peroxisome] => phosphate [peroxisome] + H+ [peroxisome] + palmitoyl-CoA [peroxisome] + ADP [peroxisome]
   Genes: PXA2 [YKL188C] and PXA1 [YPL147W]

370. octadecanoate (n-C18:0) transport (r_1981)
   stearate [extracellular] => stearate [cytoplasm]

371. octadecanoate (n-C18:0) transport (r_1236)
   stearate [cytoplasm] => stearate [peroxisome]
   Genes: PXA1 [YPL147W]

372. fatty acyl-CoA transport via ABC system (r_1157)
   hexadec-2-enoyl-CoA [cytoplasm] + ATP [peroxisome] + H2O [peroxisome] => phosphate [peroxisome] + H+ [peroxisome] + ADP [peroxisome] + hexadec-2-enoyl-CoA [peroxisome]
   Genes: PXA2 [YKL188C] and PXA1 [YPL147W]

373. O2 transport (r_1980)
   oxygen [cytoplasm] <=> oxygen [peroxisome]

374. fatty acid transport via ABC system (r_1154)
   myristoyl-CoA [cytoplasm] + ATP [peroxisome] + H2O [peroxisome] => phosphate [peroxisome] + H+ [peroxisome] + myristoyl-CoA [peroxisome] + ADP [peroxisome]
   Genes: PXA2 [YKL188C] and PXA1 [YPL147W]

375. fatty acid transport via ABC system (r_1155)
   tetradecenoyl-CoA [cytoplasm] + ATP [peroxisome] + H2O [peroxisome] => phosphate [peroxisome] + tetradecenoyl-CoA [peroxisome] + H+ [peroxisome] + ADP [peroxisome]
   Genes: PXA2 [YKL188C] and PXA1 [YPL147W]

376. 1,6-beta-glucan synthase (r_0006)
   UDP-D-glucose [cytoplasm] => (1->6)-beta-D-glucan [cell envelope] + H+ [cytoplasm] + UDP [cytoplasm]
   Genes: SKN1 [YGR143W] or KRE6 [YPR159W]

377. fatty acid transport (r_1152)
   lignoceric acid [cytoplasm] => lignoceric acid [peroxisome]
   Genes: FAT1 [YBR041W]

378. 1,3-beta-glucan synthase (r_0005)
   UDP-D-glucose [cytoplasm] => H+ [cytoplasm] + UDP [cytoplasm] + (1->3)-beta-D-glucan [cell envelope]
   Genes: GSC2 [YGR032W] or FKS1 [YLR342W]

379. (1->3)-beta-D-glucan transport (r_1543)
   (1->3)-beta-D-glucan [cell envelope] <=> (1->3)-beta-D-glucan [cytoplasm]

380. fatty acid transport (r_1153)
   cerotate [cytoplasm] => cerotate [peroxisome]
   Genes: FAT1 [YBR041W]

381. fadH2 transport (r_1151)
   FADH2 [mitochondrion] => FADH2 [cytoplasm]
   Genes: FLX1 [YIL134W]

382. 3-methylbutanal transport (r_1599)
   3-methylbutanal [cytoplasm] <=> 3-methylbutanal [extracellular]

383. 3-methyl-oxopentanoate trasport (r_1597)
   (S)-3-methyl-2-oxopentanoate [extracellular] <=> (S)-3-methyl-2-oxopentanoate [cytoplasm]

384. 3-methyl-2-oxopentanoate transport (r_1596)
   (S)-3-methyl-2-oxopentanoate [cytoplasm] <=> (S)-3-methyl-2-oxopentanoate [mitochondrion]

385. 3-carboxy-4-methyl-2-oxopentanoate transport (r_1595)
   (2S)-2-isopropyl-3-oxosuccinate [cytoplasm] <=> (2S)-2-isopropyl-3-oxosuccinate [mitochondrion]

386. 2-phenylethanol transport (r_1590)
   2-phenylethanol [extracellular] <=> 2-phenylethanol [cytoplasm]

387. 2-phenylethanol transport (r_1591)
   2-phenylethanol [mitochondrion] <=> 2-phenylethanol [cytoplasm]

388. oxaloacetate transport (r_1988)
   oxaloacetate [cytoplasm] <=> oxaloacetate [extracellular]

389. octadecynoate (n-C18:2) transport (r_1983)
   linoleic acid [extracellular] => linoleic acid [cytoplasm]

390. fatty acyl-CoA transport via ABC system (r_1159)
   octadec-9-ynoyl-CoA [cytoplasm] + ATP [peroxisome] + H2O [peroxisome] => phosphate [peroxisome] + H+ [peroxisome] + octadec-9-ynoyl-CoA [peroxisome] + ADP [peroxisome]
   Genes: PXA2 [YKL188C] and PXA1 [YPL147W]

391. fatty acyl-CoA transport via ABC system (r_1158)
   ATP [peroxisome] + oleoyl-CoA [cytoplasm] + H2O [peroxisome] => oleoyl-CoA [peroxisome] + phosphate [peroxisome] + H+ [peroxisome] + ADP [peroxisome]
   Genes: PXA2 [YKL188C] and PXA1 [YPL147W]

392. fatty acyl-CoA transport via ABC system (r_1160)
   stearoyl-CoA [cytoplasm] + ATP [peroxisome] + H2O [peroxisome] => phosphate [peroxisome] + stearoyl-CoA [peroxisome] + H+ [peroxisome] + ADP [peroxisome]
   Genes: PXA2 [YKL188C] and PXA1 [YPL147W]

393. folic acid transport (r_1164)
   folic acid [extracellular] <=> folic acid [cytoplasm]

394. glucose transport (r_1166)
   D-glucose [extracellular] => D-glucose [cytoplasm]
   Genes: (((((((((((((((((HXT15 [YDL245C] or HXT7 [YDR342C]) or HXT6 [YDR343C]) or HXT3 [YDR345C]) or STL1 [YDR536W]) or HXT13 [YEL069C]) or HXT10 [YFL011W]) or HXT4 [YHR092C]) or HXT1 [YHR094C]) or HXT5 [YHR096C]) or HXT8 [YJL214W]) or HXT9 [YJL219W]) or HXT16 [YJR158W]) or GAL2 [YLR081W]) or HXT2 [YMR011W]) or HXT17 [YNR072W]) or HXT11 [YOL156W]) or MPH2 [YDL247W]) or MPH3 [YJR160C]

395. glucose transport, vacuolar (r_1805)
   D-glucose [cytoplasm] <=> D-glucose [vacuole]

396. GDP-mannose antiport (r_1165)
   GMP [Golgi] + GDP-alpha-D-mannose [cytoplasm] => GMP [cytoplasm] + GDP-alpha-D-mannose [Golgi]
   Genes: VRG4 [YGL225W]

397. glutathione transport (r_1167)
   glutathione [extracellular] => glutathione [cytoplasm]
   Genes: OPT1 [YJL212C]

398. glutathione transport (r_1168)
   glutathione [cytoplasm] <=> glutathione [vacuole]
   Genes: BPT1 [YLL015W] or YCF1 [YDR135C]

399. reduced glutathione via ABC system (r_0964)
   glutathione [cytoplasm] + H2O [vacuole] + ATP [vacuole] => phosphate [vacuole] + glutathione [vacuole] + H+ [vacuole] + ADP [vacuole]
   Genes: YCF1 [YDR135C]

400. glycero-3-phospho-1-inositol transport (r_1169)
   1-(sn-glycero-3-phospho)-1D-myo-inositol [extracellular] <=> 1-(sn-glycero-3-phospho)-1D-myo-inositol [cytoplasm]
   Genes: GIT1 [YCR098C]

401. mannan transport (r_1932)
   mannan [cytoplasm] <=> mannan [endoplasmic reticulum]

402. methionine transport (r_1935)
   L-methionine [mitochondrion] => L-methionine [cytoplasm]

403. L-methionine transport (r_1214)
   L-methionine [extracellular] + H+ [extracellular] <=> H+ [cytoplasm] + L-methionine [cytoplasm]
   Genes: (((((GAP1 [YKR039W] or GNP1 [YDR508C]) or MUP3 [YHL036W]) or BAP2 [YBR068C]) or BAP3 [YDR046C]) or MUP1 [YGR055W]) or AGP1 [YCL025C]

404. MIPC transport (r_1937)
   mannosylinositol phosphorylceramide A (C24) [Golgi] <=> mannosylinositol phosphorylceramide A (C24) [endoplasmic reticulum]

405. MIPC transport (r_1939)
   mannosylinositol phosphorylceramide B' (C24) [Golgi] <=> mannosylinositol phosphorylceramide B' (C24) [endoplasmic reticulum]

406. MIPC transport (r_1938)
   mannosylinositol phosphorylceramide B (C24) [Golgi] <=> mannosylinositol phosphorylceramide B (C24) [endoplasmic reticulum]

407. glycero-3-phosphocholine transport (r_1170)
   sn-glycero-3-phosphocholine [extracellular] <=> sn-glycero-3-phosphocholine [cytoplasm]
   Genes: GIT1 [YCR098C]

408. GTP/GDP translocase (r_1175)
   GDP [mitochondrion] + H+ [cytoplasm] + GTP [cytoplasm] => H+ [mitochondrion] + GTP [mitochondrion] + GDP [cytoplasm]
   Genes: GGC1 [YDL198C]

409. glycogen vacuolar 'transport' via autophagy (r_1174)
   glycogen [cytoplasm] => glycogen [vacuole]

410. glycine transport (r_1173)
   L-glycine [extracellular] + H+ [extracellular] <=> L-glycine [cytoplasm] + H+ [cytoplasm]
   Genes: (((GAP1 [YKR039W] or DIP5 [YPL265W]) or PUT4 [YOR348C]) or TAT2 [YOL020W]) or AGP1 [YCL025C]

411. glycine transport (r_1811)
   L-glycine [cytoplasm] => L-glycine [mitochondrion]

412. iron (II) transport (r_1178)
   iron [extracellular] => iron [cytoplasm]
   Genes: FET4 [YMR319C]

413. iron (II) transport (r_1179)
   iron [cytoplasm] => iron [mitochondrion]

414. inositol transport (r_1177)
   myo-inositol [extracellular] + H+ [extracellular] => H+ [cytoplasm] + myo-inositol [cytoplasm]
   Genes: ITR1 [YDR497C] or ITR2 [YOL103W]

415. myo-inositol transport (r_1948)
   myo-inositol [cytoplasm] <=> myo-inositol [mitochondrion]

416. guanine transport (r_1176)
   guanine [extracellular] + H+ [extracellular] <=> guanine [cytoplasm] + H+ [cytoplasm]
   Genes: ((FCY2 [YER056C] or FCY21 [YER060W]) or FCY22 [YER060W-A]) or TPN1 [YGL186C]

417. guanine transport (r_1819)
   guanine [cytoplasm] <=> guanine [mitochondrion]

418. M(IP)2C transport (r_1920)
   inositol phosphomannosylinositol phosphoceramide A (C24) [Golgi] <=> inositol phosphomannosylinositol phosphoceramide A (C24) [endoplasmic reticulum]

419. M(IP)2C transport (r_1924)
   inositol phosphomannosylinositol phosphoceramide D (C24) [Golgi] <=> inositol phosphomannosylinositol phosphoceramide D (C24) [endoplasmic reticulum]

420. M(IP)2C transport (r_1923)
   inositol phosphomannosylinositol phosphoceramide C (C24) [Golgi] <=> inositol phosphomannosylinositol phosphoceramide C (C24) [endoplasmic reticulum]

421. M(IP)2C transport (r_1922)
   inositol phosphomannosylinositol phosphoceramide B' (C24) [Golgi] <=> inositol phosphomannosylinositol phosphoceramide B' (C24) [endoplasmic reticulum]

422. M(IP)2C transport (r_1921)
   inositol phosphomannosylinositol phosphoceramide B (C24) [Golgi] <=> inositol phosphomannosylinositol phosphoceramide B (C24) [endoplasmic reticulum]

423. M(IP)2C transport (r_1928)
   inositol phosphomannosylinositol phosphoceramide C (C26) [Golgi] <=> inositol phosphomannosylinositol phosphoceramide C (C26) [endoplasmic reticulum]

424. M(IP)2C transport (r_1927)
   inositol phosphomannosylinositol phosphoceramide B' (C26) [Golgi] <=> inositol phosphomannosylinositol phosphoceramide B' (C26) [endoplasmic reticulum]

425. M(IP)2C transport (r_1926)
   inositol phosphomannosylinositol phosphoceramide B (C26) [Golgi] <=> inositol phosphomannosylinositol phosphoceramide B (C26) [endoplasmic reticulum]

426. M(IP)2C transport (r_1925)
   inositol phosphomannosylinositol phosphoceramide A (C26) [Golgi] <=> inositol phosphomannosylinositol phosphoceramide A (C26) [endoplasmic reticulum]

427. M(IP)2C transport (r_1929)
   inositol phosphomannosylinositol phosphoceramide D (C26) [Golgi] <=> inositol phosphomannosylinositol phosphoceramide D (C26) [endoplasmic reticulum]

428. isoamyl acetate transport (r_1180)
   isoamyl acetate [cytoplasm] => isoamyl acetate [extracellular]

429. isopentenyl diphosphate transport (r_1182)
   isopentenyl diphosphate [cytoplasm] <=> isopentenyl diphosphate [mitochondrion]

430. isobutyl acetate transport (r_1181)
   isobutyl acetate [cytoplasm] => isobutyl acetate [extracellular]

431. L-aspartate transport (r_1189)
   L-aspartate [vacuole] + H+ [vacuole] => H+ [cytoplasm] + L-aspartate [cytoplasm]
   Genes: AVT6 [YER119C]

432. aspartate-glutamate transporter (r_1659)
   L-aspartate [cytoplasm] + L-glutamate [peroxisome] <=> L-aspartate [peroxisome] + L-glutamate [cytoplasm]

433. L-glutamate transport (r_1890)
   L-glutamate [cytoplasm] <=> L-glutamate [nucleus]

434. aspartate-glutamate transporter (r_1118)
   L-aspartate [mitochondrion] + L-glutamate [cytoplasm] => L-glutamate [mitochondrion] + L-aspartate [cytoplasm]
   Genes: AGC1 [YPR021C]

435. aspartate transport (r_1117)
   H+ [cytoplasm] + L-aspartate [cytoplasm] => L-aspartate [mitochondrion] + H+ [mitochondrion]
   Genes: AGC1 [YPR021C]

436. L-aspartate transport (r_1190)
   H+ [extracellular] + L-aspartate [extracellular] <=> H+ [cytoplasm] + L-aspartate [cytoplasm]
   Genes: (GAP1 [YKR039W] or AGP3 [YFL055W]) or DIP5 [YPL265W]

437. L-glutamate transport (r_1196)
   L-glutamate [extracellular] + H+ [extracellular] <=> H+ [cytoplasm] + L-glutamate [cytoplasm]
   Genes: ((GAP1 [YKR039W] or AGP3 [YFL055W]) or DIP5 [YPL265W]) or AGP1 [YCL025C]

438. L-glutamate transport (r_1194)
   L-glutamate [cytoplasm] => L-glutamate [mitochondrion]
   Genes: AGC1 [YPR021C]

439. L-arganine transport (r_1184)
   L-arginine [extracellular] + H+ [extracellular] <=> H+ [cytoplasm] + L-arginine [cytoplasm]
   Genes: (GAP1 [YKR039W] or CAN1 [YEL063C]) or ALP1 [YNL270C]

440. arginine transport (r_1657)
   H+ [cytoplasm] + L-arginine [cytoplasm] => H+ [mitochondrion] + L-arginine [mitochondrion]

441. L-arganine transport (r_1185)
   H+ [vacuole] + L-arginine [cytoplasm] => L-arginine [vacuole] + H+ [cytoplasm]
   Genes: VBA2 [YBR293W]

442. L-asparagine transport (r_1186)
   L-asparagine [extracellular] + H+ [extracellular] <=> H+ [cytoplasm] + L-asparagine [cytoplasm]
   Genes: ((GAP1 [YKR039W] or GNP1 [YDR508C]) or DIP5 [YPL265W]) or AGP1 [YCL025C]

443. asparagine transport (r_1658)
   L-asparagine [cytoplasm] => L-asparagine [mitochondrion]

444. L-asparagine transport (r_1187)
   L-asparagine [cytoplasm] + H+ [vacuole] => L-asparagine [vacuole] + H+ [cytoplasm]
   Genes: AVT1 [YJR001W]

445. L-aspartate transport (r_1188)
   L-asparagine [vacuole] + H+ [vacuole] => H+ [cytoplasm] + L-asparagine [cytoplasm]
   Genes: AVT3 [YKL146W] or AVT4 [YNL101W]

446. L-cystine transport (r_1193)
   H+ [vacuole] + L-cystine [vacuole] => H+ [cytoplasm] + L-cystine [cytoplasm]
   Genes: ERS1 [YCR075C]

447. L-cystine transport (r_1192)
   L-cysteine [extracellular] + H+ [extracellular] <=> H+ [cytoplasm] + L-cysteine [cytoplasm]
   Genes: (((((GAP1 [YKR039W] or BAP2 [YBR068C]) or TAT2 [YOL020W]) or TAT1 [YBR069C]) or BAP3 [YDR046C]) or GNP1 [YDR508C]) or AGP1 [YCL025C]

448. 1-phosphatidyl-1D-myo-inositol transport (r_1558)
   1-phosphatidyl-1D-myo-inositol [mitochondrion] <=> 1-phosphatidyl-1D-myo-inositol [cytoplasm]

449. 1-phosphatidyl-1D-myo-inositol transport (r_1559)
   1-phosphatidyl-1D-myo-inositol [Golgi] <=> 1-phosphatidyl-1D-myo-inositol [cytoplasm]

450. 1-phosphatidyl-1D-myo-inositol transport (r_1557)
   1-phosphatidyl-1D-myo-inositol [cytoplasm] <=> 1-phosphatidyl-1D-myo-inositol [nucleus]

451. 1-phosphatidyl-1D-myo-inositol 4-phosphate transport (r_1556)
   1-phosphatidyl-1D-myo-inositol 4-phosphate [cytoplasm] <=> 1-phosphatidyl-1D-myo-inositol 4-phosphate [nucleus]

452. 1-phosphatidyl-1D-myo-inositol 4,5-bisphosphate transport (r_1555)
   1-phosphatidyl-1D-myo-inositol 4,5-bisphosphate [cytoplasm] <=> 1-phosphatidyl-1D-myo-inositol 4,5-bisphosphate [nucleus]

453. L-glutamine transport (r_1199)
   L-glutamine [extracellular] + H+ [extracellular] <=> H+ [cytoplasm] + L-glutamine [cytoplasm]
   Genes: ((GAP1 [YKR039W] or GNP1 [YDR508C]) or DIP5 [YPL265W]) or AGP1 [YCL025C]

454. L-glutamine transport (r_1892)
   L-glutamine [cytoplasm] <=> L-glutamine [nucleus]

455. L-glutamine transport (r_1197)
   H+ [vacuole] + L-glutamine [cytoplasm] => H+ [cytoplasm] + L-glutamine [vacuole]
   Genes: AVT1 [YJR001W]

456. L-glutamine transport (r_1198)
   H+ [vacuole] + L-glutamine [vacuole] => H+ [cytoplasm] + L-glutamine [cytoplasm]
   Genes: AVT3 [YKL146W] or AVT4 [YNL101W]

457. L-glutamate transport (r_1195)
   L-glutamate [vacuole] + H+ [vacuole] => H+ [cytoplasm] + L-glutamate [cytoplasm]
   Genes: AVT6 [YER119C]

458. MIPC transport (r_1946)
   mannosylinositol phosphorylceramide D (C26) [Golgi] <=> mannosylinositol phosphorylceramide D (C26) [endoplasmic reticulum]

459. MIPC transport (r_1945)
   mannosylinositol phosphorylceramide C (C26) [Golgi] <=> mannosylinositol phosphorylceramide C (C26) [endoplasmic reticulum]

460. MIPC transport (r_1944)
   mannosylinositol phosphorylceramide B' (C26) [Golgi] <=> mannosylinositol phosphorylceramide B' (C26) [endoplasmic reticulum]

461. MIPC transport (r_1943)
   mannosylinositol phosphorylceramide B (C26) [Golgi] <=> mannosylinositol phosphorylceramide B (C26) [endoplasmic reticulum]

462. MIPC transport (r_1942)
   mannosylinositol phosphorylceramide A (C26) [Golgi] <=> mannosylinositol phosphorylceramide A (C26) [endoplasmic reticulum]

463. MIPC transport (r_1941)
   mannosylinositol phosphorylceramide D (C24) [Golgi] <=> mannosylinositol phosphorylceramide D (C24) [endoplasmic reticulum]

464. MIPC transport (r_1940)
   mannosylinositol phosphorylceramide C (C24) [Golgi] <=> mannosylinositol phosphorylceramide C (C24) [endoplasmic reticulum]

465. L-sorbitol transport (r_1908)
   L-glucitol [extracellular] <=> L-glucitol [cytoplasm]

466. L-sorbose transport (r_1910)
   L-sorbose [extracellular] <=> L-sorbose [cytoplasm]

467. L-serine transport (r_1217)
   L-serine [extracellular] + H+ [extracellular] <=> H+ [cytoplasm] + L-serine [cytoplasm]
   Genes: (((GAP1 [YKR039W] or AGP3 [YFL055W]) or GNP1 [YDR508C]) or DIP5 [YPL265W]) or AGP1 [YCL025C]

468. serine transport (r_2045)
   L-serine [cytoplasm] => L-serine [mitochondrion]

469. L-serine transport (r_1907)
   L-serine [cytoplasm] <=> L-serine [endoplasmic reticulum]

470. L-threonine transport (r_1218)
   H+ [extracellular] + L-threonine [extracellular] <=> H+ [cytoplasm] + L-threonine [cytoplasm]
   Genes: (((BAP3 [YDR046C] or GAP1 [YKR039W]) or GNP1 [YDR508C]) or AGP1 [YCL025C]) or TAT1 [YBR069C]

471. threonine transport (r_2072)
   L-threonine [cytoplasm] => L-threonine [mitochondrion]

472. L-tryptophan transport (r_1219)
   L-tryptophan [extracellular] + H+ [extracellular] <=> L-tryptophan [cytoplasm] + H+ [cytoplasm]
   Genes: (((GAP1 [YKR039W] or BAP2 [YBR068C]) or TAT2 [YOL020W]) or BAP3 [YDR046C]) or TAT1 [YBR069C]

473. tryptophan transport (r_2082)
   L-tryptophan [cytoplasm] => L-tryptophan [mitochondrion]

474. L-lysine transport (r_1213)
   L-lysine [extracellular] + H+ [extracellular] <=> H+ [cytoplasm] + L-lysine [cytoplasm]
   Genes: LYP1 [YNL268W] or GAP1 [YKR039W]

475. lysine transport (r_1919)
   L-lysine [cytoplasm] => L-lysine [mitochondrion]

476. L-lysine transport (r_1212)
   L-lysine [cytoplasm] + H+ [vacuole] => L-lysine [vacuole] + H+ [cytoplasm]
   Genes: (VBA2 [YBR293W] or VBA3 [YCL069W]) or VBA1 [YMR088C]

477. L-phenylalanine transport (r_1215)
   L-phenylalanine [extracellular] + H+ [extracellular] <=> H+ [cytoplasm] + L-phenylalanine [cytoplasm]
   Genes: (((BAP3 [YDR046C] or GAP1 [YKR039W]) or BAP2 [YBR068C]) or TAT2 [YOL020W]) or AGP1 [YCL025C]

478. phenylalanine transport (r_2004)
   L-phenylalanine [cytoplasm] => L-phenylalanine [mitochondrion]

479. L-proline transport (r_1216)
   H+ [extracellular] + L-proline [extracellular] <=> H+ [cytoplasm] + L-proline [cytoplasm]
   Genes: GAP1 [YKR039W] or PUT4 [YOR348C]

480. L-proline transport (r_1905)
   L-proline [cytoplasm] <=> L-proline [mitochondrion]

481. L-leucine transport (r_1211)
   L-leucine [extracellular] + H+ [extracellular] <=> H+ [cytoplasm] + L-leucine [cytoplasm]
   Genes: ((((GAP1 [YKR039W] or BAP2 [YBR068C]) or TAT1 [YBR069C]) or BAP3 [YDR046C]) or GNP1 [YDR508C]) or AGP1 [YCL025C]

482. L-leucine transport, vacuoluar (r_1208)
   L-leucine [vacuole] <=> L-leucine [cytoplasm]
   Genes: ATG22 [YCL038C]

483. L-leucine transport, vacuoluar (r_1209)
   L-leucine [cytoplasm] + H+ [vacuole] => H+ [cytoplasm] + L-leucine [vacuole]
   Genes: AVT1 [YJR001W]

484. L-leucine transport, vacuoluar (r_1210)
   L-leucine [vacuole] + H+ [vacuole] => H+ [cytoplasm] + L-leucine [cytoplasm]
   Genes: AVT3 [YKL146W] or AVT4 [YNL101W]

485. L-lactate transport (r_1207)
   (S)-lactate [extracellular] + H+ [extracellular] => (S)-lactate [cytoplasm] + H+ [cytoplasm]
   Genes: JEN1 [YKL217W]

486. L-lactate transport (r_1206)
   (S)-lactate [cytoplasm] <=> (S)-lactate [mitochondrion]
   Genes: JEN1 [YKL217W]

487. L-histidine transport (r_1201)
   L-histidine [extracellular] + H+ [extracellular] <=> H+ [cytoplasm] + L-histidine [cytoplasm]
   Genes: (GAP1 [YKR039W] or HIP1 [YGR191W]) or TAT1 [YBR069C]

488. L-histidine transport, mitochondrial (r_1837)
   L-histidine [cytoplasm] => L-histidine [mitochondrion]

489. L-histidine transport, vacuolar (r_1200)
   L-histidine [cytoplasm] + H+ [vacuole] => L-histidine [vacuole] + H+ [cytoplasm]
   Genes: (VBA2 [YBR293W] or VBA3 [YCL069W]) or VBA1 [YMR088C]

490. nicotinate transport (r_1235)
   nicotinate [extracellular] <=> nicotinate [cytoplasm]
   Genes: TNA1 [YGR260W]

491. ornithine transport (r_1237)
   H+ [cytoplasm] + ornithine [mitochondrion] => H+ [mitochondrion] + ornithine [cytoplasm]
   Genes: ORT1 [YOR130C]

492. orntithine transport (r_1238)
   ornithine [extracellular] + H+ [extracellular] <=> H+ [cytoplasm] + ornithine [cytoplasm]
   Genes: GAP1 [YKR039W] or CAN1 [YEL063C]

493. oxaloacetate transport (r_1239)
   H+ [cytoplasm] + oxaloacetate [cytoplasm] => oxaloacetate [mitochondrion] + H+ [mitochondrion]
   Genes: OAC1 [YKL120W]

494. NAD transport (r_1230)
   dAMP [mitochondrion] + NAD [cytoplasm] => NAD [mitochondrion] + dAMP [cytoplasm]
   Genes: YIA6 [YIL006W]

495. NAD transport (r_1232)
   NAD [cytoplasm] + dGMP [mitochondrion] => dGMP [cytoplasm] + NAD [mitochondrion]
   Genes: YIA6 [YIL006W]

496. NAD transport (r_1231)
   NAD [cytoplasm] + AMP [mitochondrion] => NAD [mitochondrion] + AMP [cytoplasm]
   Genes: YIA6 [YIL006W]

497. maltose transport (r_1227)
   maltose [extracellular] + H+ [extracellular] => H+ [cytoplasm] + maltose [cytoplasm]
   Genes: ((MAL11 [YGR289C] or MAL31 [YBR298C]) or MPH2 [YDL247W]) or MPH3 [YJR160C]

498. L-valine transport (r_1224)
   L-valine [extracellular] + H+ [extracellular] <=> H+ [cytoplasm] + L-valine [cytoplasm]
   Genes: (((BAP3 [YDR046C] or GAP1 [YKR039W]) or BAP2 [YBR068C]) or AGP1 [YCL025C]) or TAT1 [YBR069C]

499. valine transport (r_2093)
   L-valine [cytoplasm] <=> L-valine [mitochondrion]

500. lanosterol transport (r_1225)
   lanosterol [extracellular] <=> lanosterol [cytoplasm]
   Genes: AUS1 [YOR011W] or PDR11 [YIL013C]

501. N,N'-diformyldityrosine transport (r_1228)
   N,N'-diformyldityrosine [cytoplasm] => N,N'-diformyldityrosine [extracellular]
   Genes: DTR1 [YBR180W]

502. NAD transport (r_1229)
   NAD [cytoplasm] => NAD [mitochondrion]
   Genes: YEA6 [YEL006W] or YIA6 [YIL006W]

503. L-tyrosine transport (r_1223)
   H+ [extracellular] + L-tyrosine [extracellular] <=> H+ [cytoplasm] + L-tyrosine [cytoplasm]
   Genes: ((((GAP1 [YKR039W] or BAP2 [YBR068C]) or TAT2 [YOL020W]) or TAT1 [YBR069C]) or BAP3 [YDR046C]) or AGP1 [YCL025C]

504. tyrosine transport (r_2086)
   L-tyrosine [cytoplasm] => L-tyrosine [mitochondrion]

505. tyrosine transport (r_2087)
   L-tyrosine [cytoplasm] <=> L-tyrosine [peroxisome]

506. L-tyrosine transport (r_1221)
   L-tyrosine [cytoplasm] + H+ [vacuole] => L-tyrosine [vacuole] + H+ [cytoplasm]
   Genes: VBA2 [YBR293W] or AVT1 [YJR001W]

507. L-tyrosine transport (r_1222)
   L-tyrosine [vacuole] + H+ [vacuole] => H+ [cytoplasm] + L-tyrosine [cytoplasm]
   Genes: AVT3 [YKL146W] or AVT4 [YNL101W]

508. L-tyrosine transport (r_1220)
   L-tyrosine [vacuole] <=> L-tyrosine [cytoplasm]
   Genes: ATG22 [YCL038C]

509. spermidine transport (r_1260)
   spermidine [extracellular] + H+ [cytoplasm] <=> spermidine [cytoplasm] + H+ [extracellular]
   Genes: ((((TPO4 [YOR273C] or AGP2 [YBR132C]) or GAP1 [YKR039W]) or DUR3 [YHL016C]) or SAM3 [YPL274W]) or TPO1 [YLL028W]

510. spermidine transport (r_1261)
   spermidine [cytoplasm] + H+ [vacuole] <=> H+ [cytoplasm] + spermidine [vacuole]
   Genes: TPO4 [YOR273C] or TPO1 [YLL028W]

511. spermidine excretion (r_1259)
   spermidine [cytoplasm] => spermidine [extracellular]
   Genes: TPO5 [YKL174C]

512. deoxyhypusine synthase, cytosolic/mitochondrial (r_0331)
   spermidine [cytoplasm] + ubiquinone-6 [mitochondrion] + H2O [cytoplasm] => ubiquinol-6 [mitochondrion] + trimethylenediamine [cytoplasm] + 4-aminobutanal [cytoplasm]
   Genes: DYS1 [YHR068W]

513. 4-aminobutanal transport (r_1607)
   4-aminobutanal [cytoplasm] <=> 4-aminobutanal [mitochondrion]

514. putrescine transport (r_1251)
   H+ [cytoplasm] + putrescine [extracellular] <=> putrescine [cytoplasm] + H+ [extracellular]
   Genes: TPO4 [YOR273C] or TPO1 [YLL028W]

515. putrescine transport (r_1252)
   H+ [vacuole] + putrescine [cytoplasm] <=> H+ [cytoplasm] + putrescine [vacuole]
   Genes: TPO4 [YOR273C] or TPO1 [YLL028W]

516. putrescine excretion (r_1250)
   putrescine [cytoplasm] => putrescine [extracellular]
   Genes: TPO5 [YKL174C]

517. 1-phosphatidylinositol-3-phosphate 5-kinase (r_0011)
   1-phosphatidyl-1D-myo-inositol 3-phosphate [cell envelope] + ATP [cytoplasm] => ADP [cytoplasm] + 1-phosphatidyl-1D-myo-inositol 3,5-bisphosphate [cell envelope]
   Genes: FAB1 [YFR019W]

518. polyphosphatidylinositol phosphatase (r_0931)
   H2O [cytoplasm] + 1-phosphatidyl-1D-myo-inositol 3,5-bisphosphate [cell envelope] => 1-phosphatidyl-1D-myo-inositol 3-phosphate [cell envelope] + phosphate [cytoplasm] + 2 H+ [cell envelope]
   Genes: INP52 [YNL106C] or INP53 [YOR109W]

519. glycerol transport (r_1171)
   glycerol [extracellular] + H+ [extracellular] => H+ [cytoplasm] + glycerol [cytoplasm]
   Genes: (GUP2 [YPL189W] or STL1 [YDR536W]) or GUP1 [YGL084C]

520. glycerol transport via channel (r_1172)
   glycerol [cytoplasm] => glycerol [extracellular]
   Genes: FPS1 [YLL043W]